Acarbose and validamycin biosynthesis - Bacillus cereus ATCC 10987
KEGG pathway bca00525
Organism: Bacillus cereus ATCC 10987 (Prokaryotes > Bacteria > Bacilli > Bacillus)
Genes are placed on KEGG's reference pathway by orthology. The organism may not use every step.
Class: Metabolism > Biosynthesis of other secondary metabolites

## Reactions
* D-Glucose 1-phosphate => dTDP-glucose. dTTP + D-Glucose 1-phosphate <=> Diphosphate + dTDP-glucose (R02328, EC 2.7.7.24). Catalysed by glucose-1-phosphate thymidylyltransferase: BCE_1335.
* dTDP-glucose => dTDP-4-oxo-6-deoxy-D-glucose. dTDP-glucose <=> dTDP-4-oxo-6-deoxy-D-glucose + H2O (R06513, EC 4.2.1.46). Catalysed by dTDP-glucose 4,6-dehydratase: rfbB (BCE_1337).
